reduced_model_S39 (LewisLabUCSD/iCHO3K): TRANSPORT, MITOCHONDRIAL (part 1 of 2)
Organism: an organism or community that the file does not name
287 reactions and 60 genes.

1. 11-deoxycorticosterone intracellular transport (11DOCRTSTRNtm)
   11-deoxycorticosterone [cytosol] <=> 11-deoxycorticosterone [mitochondrion]

2. 1-alpha,24R,25-Trihydroxyvitamin D2 transport from mitochondria (1A2425THVITD2tm)
   1-alpha,24r,25-trihydroxyvitamin d2 [mitochondrion] => 1-alpha,24r,25-trihydroxyvitamin d2 [cytosol]

3. 25-hydroxyvitamin D2 transport from mitochondria (25HVITD2tm)
   25-hydroxyvitamin d2 [mitochondrion] <=> 25-hydroxyvitamin d2 [cytosol]
   Genes: Abca1

4. transport of 3aib D into mitochondria (3AIB_Dtm)
   d-3-amino-isobutanoate [cytosol] <=> d-3-amino-isobutanoate [mitochondrion]

5. cysteinesulfinate-aspartate mitochondrial shuttle (3SALAASPm)
   l-aspartate(1-) [cytosol] + 3-sulfino-l-alanine [mitochondrion] <=> l-aspartate(1-) [mitochondrion] + 3-sulfino-l-alanine [cytosol]
   Genes: Slc25a13 or Slc25a12

6. 4-methyl-2-oxopentanoate mitochondrial transport via proton symport (4MOPt2im)
   H+ [cytosol] + 4-methyl-2-oxopentanoate [cytosol] <=> H+ [mitochondrion] + 4-methyl-2-oxopentanoate [mitochondrion]

7. 4-methylpentanal transport (mitochondria) (4MPTNLtm)
   4-methylpentanal [cytosol] <=> 4-methylpentanal [mitochondrion]

8. Transport of 5, 8, 11, 14, 17-Eicosapentenoic Acid, Mitochondrial (5EIPENCtm)
   H+ [cytosol] + 5,8,11,14,17-eicosapentenoic acid [mitochondrion] => H+ [mitochondrion] + 5,8,11,14,17-eicosapentenoic acid [cytosol]
   Genes: Ucp1

9. Acetoacetate mitochondrial transport via H+ symport (ACACt2m)
   H+ [cytosol] + acetoacetate [cytosol] <=> H+ [mitochondrion] + acetoacetate [mitochondrion]
   Genes: Slc16a1

10. acetaldehyde mitochondrial diffusion (ACALDtm)
   acetaldehyde [mitochondrion] <=> acetaldehyde [cytosol]

11. acetone mitochondrial transport via proton symport (ACETONEt2m)
   H+ [cytosol] + Acetone [cytosol] <=> H+ [mitochondrion] + Acetone [mitochondrion]
   Genes: Slc16a1

12. O-acetylcarnintine transport into mitochondria via diffusion (ACRNtm)
   o acetylcarnitine c9h17no4 [cytosol] => o acetylcarnitine c9h17no4 [mitochondrion]
   Genes: Slc25a20

13. Mitochondrial Carrier (Mc) Tcdb:2.A.29.8.3 (r2433)
   o acetylcarnitine c9h17no4 [cytosol] + l-carnitine [mitochondrion] <=> o acetylcarnitine c9h17no4 [mitochondrion] + l-carnitine [cytosol]
   Genes: Slc25a20

14. HMR 2603 (HMR_2603)
   l-carnitine [cytosol] + Lauroylcarnitine [mitochondrion] <=> l-carnitine [mitochondrion] + Lauroylcarnitine [cytosol]
   Genes: Slc25a20

15. L-carnitine transport out of mitochondria via diffusion (CRNtim)
   l-carnitine [mitochondrion] => l-carnitine [cytosol]
   Genes: Slc25a20

16. HMR_2606
   l-carnitine [cytosol] + tridecanoylcarnitine [mitochondrion] <=> l-carnitine [mitochondrion] + tridecanoylcarnitine [cytosol]
   Genes: Slc25a20

17. Carnitine O-Acetyltransferase (HMR_2604)
   CoA + Lauroylcarnitine <=> l-carnitine + dodecanoyl-coa (n-c12:0coa)  (mitochondrion)
   Genes: Crat or Cpt2

18. Carnitine O-Acetyltransferase (HMR_2607)
   CoA + tridecanoylcarnitine <=> l-carnitine + tridecanoyl coenzyme a  (mitochondrion)
   Genes: Crat or Cpt2

19. HMR 2609 (HMR_2609)
   l-carnitine [cytosol] + tetradecanoylcarnitine [mitochondrion] <=> l-carnitine [mitochondrion] + tetradecanoylcarnitine [cytosol]
   Genes: Slc25a20

20. Carnitine O-Acetyltransferase (HMR_2613)
   2 H+ + l-carnitine + 9e-tetradecenoyl coenzyme a <=> CoA + tetradecanoylcarnitine  (mitochondrion)
   Genes: Crat or Cpt2

21. HMR_2616
   l-carnitine [cytosol] + tetradecenoylcarnitine(7) [mitochondrion] <=> l-carnitine [mitochondrion] + tetradecenoylcarnitine(7) [cytosol]
   Genes: Slc25a20

22. Carnitine O-Acetyltransferase (HMR_2618)
   l-carnitine + cis-7-tetradecenoyl-CoA <=> CoA + tetradecenoylcarnitine(7)  (mitochondrion)
   Genes: Crat or Cpt2

23. HMR 2621 (HMR_2621)
   l-carnitine [cytosol] + tetradecenoylcarnitine(9) [mitochondrion] <=> l-carnitine [mitochondrion] + tetradecenoylcarnitine(9) [cytosol]
   Genes: Slc25a20

24. Carnitine O-Acetyltransferase (HMR_2622)
   l-carnitine + (5Z)-tetradecenoyl-CoA(4-) <=> CoA + tetradecenoylcarnitine(9)  (mitochondrion)
   Genes: Crat or Cpt2

25. HMR 2624 (HMR_2624)
   l-carnitine [cytosol] + pendtadenoyl carnitine [mitochondrion] <=> l-carnitine [mitochondrion] + pendtadenoyl carnitine [cytosol]
   Genes: Slc25a20

26. HMR 2634 (HMR_2634)
   l-carnitine [cytosol] + trans-hexadec-2-enoyl carnitine [mitochondrion] <=> l-carnitine [mitochondrion] + trans-hexadec-2-enoyl carnitine [cytosol]
   Genes: Slc25a20

27. HMR 2644 (HMR_2644)
   l-carnitine [cytosol] + heptadecanoyl carnitine [mitochondrion] <=> l-carnitine [mitochondrion] + heptadecanoyl carnitine [cytosol]
   Genes: Slc25a20

28. HMR_2655
   l-carnitine [cytosol] + stearoylcarnitine [mitochondrion] <=> l-carnitine [mitochondrion] + stearoylcarnitine [cytosol]
   Genes: Slc25a20

29. Carnitine O-Acetyltransferase (HMR_2659)
   l-carnitine + 13z-octadecenoyl coenzyme a <=> CoA + octadecenoyl carnitine  (mitochondrion)
   Genes: Crat or Cpt2

30. Mitochondrial Carrier (Mc) Tcdb:2.A.29.8.3 (r2436)
   l-carnitine [mitochondrion] + octadecenoyl carnitine [cytosol] <=> l-carnitine [cytosol] + octadecenoyl carnitine [mitochondrion]
   Genes: Slc25a20

31. HMR 2661 (HMR_2661)
   l-carnitine [cytosol] + Vaccenyl carnitine [mitochondrion] <=> l-carnitine [mitochondrion] + Vaccenyl carnitine [cytosol]
   Genes: Slc25a20

32. Carnitine O-Acetyltransferase (HMR_2662)
   CoA + Vaccenyl carnitine <=> l-carnitine + cis-vaccenoyl CoA  (mitochondrion)
   Genes: Crat or Cpt2

33. HMR 2667 (HMR_2667)
   l-carnitine [mitochondrion] + elaidic carnitine [cytosol] <=> l-carnitine [cytosol] + elaidic carnitine [mitochondrion]
   Genes: Slc25a20

34. HMR 2670 (HMR_2670)
   l-carnitine [cytosol] + octadecenoylcarnitine(11) [mitochondrion] <=> l-carnitine [mitochondrion] + octadecenoylcarnitine(11) [cytosol]
   Genes: Slc25a20

35. Carnitine O-Acetyltransferase (HMR_2668)
   l-carnitine + 9e-octadecenoic acid <=> CoA + elaidic carnitine  (mitochondrion)
   Genes: Crat or Cpt2

36. Carnitine O-Acetyltransferase (HMR_2671)
   l-carnitine + (7Z)-octadecenoyl-CoA <=> CoA + octadecenoylcarnitine(11)  (mitochondrion)
   Genes: Crat or Cpt2

37. HMR 2673 (HMR_2673)
   l-carnitine [mitochondrion] + linoelaidyl carnitine [cytosol] <=> l-carnitine [cytosol] + linoelaidyl carnitine [mitochondrion]
   Genes: Slc25a20

38. HMR 2676 (HMR_2676)
   l-carnitine [cytosol] + nonadecanoylcarnitine [mitochondrion] <=> l-carnitine [mitochondrion] + nonadecanoylcarnitine [cytosol]
   Genes: Slc25a20

39. Carnitine O-Acetyltransferase (HMR_2677)
   CoA + nonadecanoylcarnitine <=> l-carnitine + nonadecanoyl coenzyme a  (mitochondrion)
   Genes: Crat or Cpt2

40. HMR 2679 (HMR_2679)
   l-carnitine [cytosol] + arachidyl carnitine [mitochondrion] <=> l-carnitine [mitochondrion] + arachidyl carnitine [cytosol]
   Genes: Slc25a20

41. HMR 2682 (HMR_2682)
   l-carnitine [cytosol] + eicosenoylcarnitine(7) [mitochondrion] <=> l-carnitine [mitochondrion] + eicosenoylcarnitine(7) [cytosol]
   Genes: Slc25a20

42. Carnitine O-Acetyltransferase (HMR_2683)
   l-carnitine + 13z-eicosenoyl coenzyme a <=> CoA + eicosenoylcarnitine(7)  (mitochondrion)
   Genes: Crat or Cpt2

43. HMR 2685 (HMR_2685)
   l-carnitine [cytosol] + eicosenoylcarnitine(9) [mitochondrion] <=> l-carnitine [mitochondrion] + eicosenoylcarnitine(9) [cytosol]
   Genes: Slc25a20

44. Carnitine O-Acetyltransferase (HMR_2686)
   l-carnitine + 11z-eicosenoyl coenzyme a <=> CoA + eicosenoylcarnitine(9)  (mitochondrion)
   Genes: Crat or Cpt2

45. HMR 2688 (HMR_2688)
   l-carnitine [cytosol] + eicosenoylcarnitine(11) [mitochondrion] <=> l-carnitine [mitochondrion] + eicosenoylcarnitine(11) [cytosol]
   Genes: Slc25a20

46. Carnitine O-Acetyltransferase (HMR_2689)
   l-carnitine + 9z-eicosenoyl coenzyme a <=> CoA + eicosenoylcarnitine(11)  (mitochondrion)
   Genes: Crat or Cpt2

47. HMR 2691 (HMR_2691)
   l-carnitine [mitochondrion] + 8z,11z-eicosadienoylcarnitine [cytosol] <=> l-carnitine [cytosol] + 8z,11z-eicosadienoylcarnitine [mitochondrion]
   Genes: Slc25a20

48. Carnitine O-Acetyltransferase (HMR_2692)
   l-carnitine + 8z,11z-eicosadienoyl coenzyme a <=> CoA + 8z,11z-eicosadienoylcarnitine  (mitochondrion)
   Genes: Crat or Cpt2

49. HMR 2695 (HMR_2695)
   l-carnitine [mitochondrion] + 5z,8z,11z-eicosatrienoylcarnitine [cytosol] <=> l-carnitine [cytosol] + 5z,8z,11z-eicosatrienoylcarnitine [mitochondrion]
   Genes: Slc25a20

50. Carnitine O-Acetyltransferase (HMR_2697)
   l-carnitine + 5z,8z,11z-eicosatrienoyl coenzyme a <=> CoA + 5z,8z,11z-eicosatrienoylcarnitine  (mitochondrion)
   Genes: Crat or Cpt2

51. HMR 2700 (HMR_2700)
   l-carnitine [cytosol] + heneicosanoylcarnitine [mitochondrion] <=> l-carnitine [mitochondrion] + heneicosanoylcarnitine [cytosol]
   Genes: Slc25a20

52. Carnitine O-Acetyltransferase (HMR_2701)
   CoA + heneicosanoylcarnitine <=> l-carnitine + heneicosanoyl coenzyme a  (mitochondrion)
   Genes: Crat or Cpt2

53. HMR 2703 (HMR_2703)
   l-carnitine [cytosol] + docosanoylcarnitine [mitochondrion] <=> l-carnitine [mitochondrion] + docosanoylcarnitine [cytosol]
   Genes: Slc25a20

54. Carnitine O-Acetyltransferase (HMR_2704)
   CoA + docosanoylcarnitine <=> l-carnitine + docosanoyl coenzyme a  (mitochondrion)
   Genes: Crat or Cpt2

55. HMR 2706 (HMR_2706)
   l-carnitine [cytosol] + docosenoylcarnitine [mitochondrion] <=> l-carnitine [mitochondrion] + docosenoylcarnitine [cytosol]
   Genes: Slc25a20

56. Carnitine O-Acetyltransferase (HMR_2707)
   l-carnitine + Docosenoyl-CoA <=> CoA + docosenoylcarnitine  (mitochondrion)
   Genes: Crat or Cpt2

57. HMR 2709 (HMR_2709)
   l-carnitine [cytosol] + docosenoylcarnitine(11) [mitochondrion] <=> l-carnitine [mitochondrion] + docosenoylcarnitine(11) [cytosol]
   Genes: Slc25a20

58. Carnitine O-Acetyltransferase (HMR_2710)
   l-carnitine + 11z-docosenoyl coenzyme a <=> CoA + docosenoylcarnitine(11)  (mitochondrion)
   Genes: Crat or Cpt2

59. HMR 2712 (HMR_2712)
   l-carnitine [cytosol] + octadecatrienoylcarnitine [mitochondrion] <=> l-carnitine [mitochondrion] + octadecatrienoylcarnitine [cytosol]
   Genes: Slc25a20

60. Carnitine O-Acetyltransferase (HMR_2713)
   CoA + octadecatrienoylcarnitine <=> l-carnitine + (9Z,12Z,15Z-Octadecatrienoyl) coenzyme A  (mitochondrion)
   Genes: Crat or Cpt2

61. HMR 2715 (HMR_2715)
   l-carnitine [mitochondrion] + stearidonyl carnitine [cytosol] <=> l-carnitine [cytosol] + stearidonyl carnitine [mitochondrion]
   Genes: Slc25a20

62. HMR 2718 (HMR_2718)
   l-carnitine [mitochondrion] + eicosatetranoyl carnitine [cytosol] <=> l-carnitine [cytosol] + eicosatetranoyl carnitine [mitochondrion]
   Genes: Slc25a20

63. HMR 2722 (HMR_2722)
   l-carnitine [mitochondrion] + O-timnodonyl-L-carnitine [cytosol] <=> l-carnitine [cytosol] + O-timnodonyl-L-carnitine [mitochondrion]
   Genes: Slc25a20

64. HMR 2727 (HMR_2727)
   l-carnitine [mitochondrion] + clupanodonyl carnitine [cytosol] <=> l-carnitine [cytosol] + clupanodonyl carnitine [mitochondrion]
   Genes: Slc25a20

65. HMR 2731 (HMR_2731)
   l-carnitine [cytosol] + cervonyl carnitine [mitochondrion] <=> l-carnitine [mitochondrion] + cervonyl carnitine [cytosol]
   Genes: Slc25a20

66. HMR 2734 (HMR_2734)
   l-carnitine [mitochondrion] + 11z,14z,17z-eicosatrienoylcarnitine [cytosol] <=> l-carnitine [cytosol] + 11z,14z,17z-eicosatrienoylcarnitine [mitochondrion]
   Genes: Slc25a20

67. Carnitine O-Acetyltransferase (HMR_2735)
   l-carnitine + 11z,14z,17z-eicosatrienoyl coenzyme a <=> CoA + 11z,14z,17z-eicosatrienoylcarnitine  (mitochondrion)
   Genes: Crat or Cpt2

68. HMR 2737 (HMR_2737)
   l-carnitine [mitochondrion] + 13z,16z,19z-docosatrienoylcarnitine [cytosol] <=> l-carnitine [cytosol] + 13z,16z,19z-docosatrienoylcarnitine [mitochondrion]
   Genes: Slc25a20

69. Carnitine O-Acetyltransferase (HMR_2738)
   l-carnitine + 13z,16z,19z-docosatrienoyl coenzyme a <=> CoA + 13z,16z,19z-docosatrienoylcarnitine  (mitochondrion)
   Genes: Crat or Cpt2

70. HMR 2740 (HMR_2740)
   l-carnitine [mitochondrion] + 10z,13z,16z,19z-docosatetraenoylcarnitine [cytosol] <=> l-carnitine [cytosol] + 10z,13z,16z,19z-docosatetraenoylcarnitine [mitochondrion]
   Genes: Slc25a20

71. Carnitine O-Acetyltransferase (HMR_2741)
   l-carnitine + 10z,13z,16z,19z-docosatetraenoyl coenzyme a <=> CoA + 10z,13z,16z,19z-docosatetraenoylcarnitine  (mitochondrion)
   Genes: Crat or Cpt2

72. HMR_2744
   l-carnitine [cytosol] + linoleyl carnitine [mitochondrion] <=> l-carnitine [mitochondrion] + linoleyl carnitine [cytosol]
   Genes: Slc25a20

73. HMR_2748
   l-carnitine [cytosol] + gamma-linolenyl carnitine [mitochondrion] <=> l-carnitine [mitochondrion] + gamma-linolenyl carnitine [cytosol]
   Genes: Slc25a20

74. HMR 2753 (HMR_2753)
   l-carnitine [cytosol] + O-dihomo-gamma-linolenyl-L-carnitine [mitochondrion] <=> l-carnitine [mitochondrion] + O-dihomo-gamma-linolenyl-L-carnitine [cytosol]
   Genes: Slc25a20

75. HMR 2757 (HMR_2757)
   l-carnitine [cytosol] + c20:4 carnitine [mitochondrion] <=> l-carnitine [mitochondrion] + c20:4 carnitine [cytosol]
   Genes: Slc25a20

76. HMR 2760 (HMR_2760)
   l-carnitine [cytosol] + Docosa-4,7,10,13,16-pentaenoyl carnitine [mitochondrion] <=> l-carnitine [mitochondrion] + Docosa-4,7,10,13,16-pentaenoyl carnitine [cytosol]
   Genes: Slc25a20

77. HMR 2764 (HMR_2764)
   l-carnitine [mitochondrion] + Docosa-4,7,10,13,16-pentaenoyl carnitine [cytosol] <=> l-carnitine [cytosol] + Docosa-4,7,10,13,16-pentaenoyl carnitine [mitochondrion]
   Genes: Slc25a20

78. HMR 2769 (HMR_2769)
   l-carnitine [cytosol] + 11z,14z-eicosadienoylcarnitine [mitochondrion] <=> l-carnitine [mitochondrion] + 11z,14z-eicosadienoylcarnitine [cytosol]
   Genes: Slc25a20

79. Carnitine O-Acetyltransferase (HMR_2770)
   l-carnitine + (11z,14z)-icosadienoyl coenzyme a <=> CoA + 11z,14z-eicosadienoylcarnitine  (mitochondrion)
   Genes: Crat or Cpt2

80. HMR 2772 (HMR_2772)
   l-carnitine [mitochondrion] + 13z,16z-docosadienoylcarnitine [cytosol] <=> l-carnitine [cytosol] + 13z,16z-docosadienoylcarnitine [mitochondrion]
   Genes: Slc25a20

81. Carnitine O-Acetyltransferase (HMR_2773)
   l-carnitine + 13z,16z-docosadienoyl coenzyme a <=> CoA + H+ + 13z,16z-docosadienoylcarnitine  (mitochondrion)
   Genes: Crat or Cpt2

82. HMR 2775 (HMR_2775)
   l-carnitine [mitochondrion] + 10z,13z,16z-docosatrienoylcarnitine [cytosol] <=> l-carnitine [cytosol] + 10z,13z,16z-docosatrienoylcarnitine [mitochondrion]
   Genes: Slc25a20

83. Carnitine O-Acetyltransferase (HMR_2776)
   l-carnitine + 10z,13z,16z-docosatrienoyl coenzyme a <=> CoA + 10z,13z,16z-docosatrienoylcarnitine  (mitochondrion)
   Genes: Crat or Cpt2

84. Mitochondrial Carrier (Mc) Tcdb:2.A.29.8.3 (r2434)
   l-carnitine [mitochondrion] + octanoyl carnitine [cytosol] <=> l-carnitine [cytosol] + octanoyl carnitine [mitochondrion]
   Genes: Slc25a20

85. Mitochondrial Carrier (Mc) Tcdb:2.A.29.8.3 (r2435)
   l-carnitine [mitochondrion] + L-Palmitoylcarnitine [cytosol] <=> l-carnitine [cytosol] + L-Palmitoylcarnitine [mitochondrion]
   Genes: Slc25a20

86. Mitochondrial Carrier (Mc) Tcdb:2.A.29.8.3 (r2437)
   l-carnitine [mitochondrion] + propionyl-carnitine [cytosol] <=> l-carnitine [cytosol] + propionyl-carnitine [mitochondrion]
   Genes: Slc25a20

87. Mitochondrial Carrier (Mc) Tcdb:2.A.29.8.3 (r2438)
   butyryl carnitine [cytosol] + l-carnitine [mitochondrion] <=> l-carnitine [cytosol] + butyryl carnitine [mitochondrion]
   Genes: Slc25a20

88. acetate mitochondrial transport via proton symport (ACt2m)
   H+ [cytosol] + acetate [cytosol] <=> H+ [mitochondrion] + acetate [mitochondrion]
   Genes: Slc16a1

89. adenosine facilated transport in mitochondria (ADNtm)
   adenosine [cytosol] <=> adenosine [mitochondrion]
   Genes: LOC100754792

90. diffusion of S-Adenosyl-L-homocysteine (AHCYStd)
   s-adenosyl-l-homocysteine [mitochondrion] <=> s-adenosyl-l-homocysteine [cytosol]

91. S-Adenosyl-L-methionine reversible transport, mitochondrial (AMETt2m)
   s-adenosyl-l-methionine [cytosol] + s-adenosyl-l-homocysteine [mitochondrion] <=> s-adenosyl-l-homocysteine [cytosol] + s-adenosyl-l-methionine [mitochondrion]
   Genes: Slc25a26

92. diffusion of S-Adenosyl-L-methionine (AMETtd)
   s-adenosyl-l-methionine [cytosol] <=> s-adenosyl-l-methionine [mitochondrion]
   Genes: Slc25a26

93. aldosterone intracellular transport (ALDSTRNtm)
   aldstrn c [cytosol] <=> aldstrn c [mitochondrion]

94. L-asparagine transport, mitochondrial (ASNtm)
   l-asparagine [cytosol] => l-asparagine [mitochondrion]

95. BiGGEx08
   nicotinamide [mitochondrion] <=> nicotinamide [extracellular space]
   Genes: Abcc4 or Abcc5

96. Butyrate mitochondrial transport via proton symport, reversible (BUTt2m)
   H+ [cytosol] + butyrate (n-c4:0) [cytosol] <=> H+ [mitochondrion] + butyrate (n-c4:0) [mitochondrion]
   Genes: Slc16a1

97. Cob(II)alamine transport, mitochondrial (CBL2tm)
   cob ii alamin c62h88con13o14p [cytosol] => cob ii alamin c62h88con13o14p [mitochondrion]
   Genes: Mmaa

98. choline transport via diffusion (cytosol to mitochondria) (CHLtm)
   H+ [mitochondrion] + choline c5h14no [cytosol] <=> H+ [cytosol] + choline c5h14no [mitochondrion]
   Genes: Slc44a1

99. cholesterol intracellular transport (CHSTEROLt1)
   chsterol c [lysosome] <=> chsterol c [mitochondrion]
   Genes: Stard3

100. cholesterol intracellular transport (CHSTEROLt2)
   chsterol c [endoplasmic reticulum] <=> chsterol c [mitochondrion]
   Genes: Stard3

101. cholesterol intracellular transport (CHSTEROLt3)
   chsterol c [cytosol] <=> chsterol c [mitochondrion]
   Genes: Stard3

102. CTP diffusion in mitochondrion (CTPtm)
   ctp c9h12n3o14p3 [cytosol] <=> ctp c9h12n3o14p3 [mitochondrion]
   Genes: Slc25a36

103. Cyanide transport via diffusion (mitochondrial) (CYANtm)
   hydrogen cyanide [cytosol] <=> hydrogen cyanide [mitochondrion]

104. cytidine facilated transport in mitochondria (CYTDtm)
   cytidine [cytosol] <=> cytidine [mitochondrion]
   Genes: LOC100754792

105. deoxycytidine facilated transport in mitochondria (DCYTtm)
   deoxycytidine [cytosol] <=> deoxycytidine [mitochondrion]
   Genes: LOC100754792

106. lipid, flip-flop intracellular transport (DECDPtm)
   all trans decaprenyl diphosphate [cytosol] <=> all trans decaprenyl diphosphate [mitochondrion]

107. D-lactate transport, mitochondrial (D_LACtm)
   H+ [cytosol] + (r)-lactate [cytosol] <=> H+ [mitochondrion] + (r)-lactate [mitochondrion]
   Genes: Slc16a1

108. dATP transport via ADP antiport (DNDPt1m)
   adp c10h12n5o10p2 [mitochondrion] + datp c10h12n5o12p3 [cytosol] => adp c10h12n5o10p2 [cytosol] + datp c10h12n5o12p3 [mitochondrion]
   Genes: Slc25a19

109. dATP transport via ATP antiport (DNDPt2m)
   atp c10h12n5o13p3 [mitochondrion] + datp c10h12n5o12p3 [cytosol] => atp c10h12n5o13p3 [cytosol] + datp c10h12n5o12p3 [mitochondrion]
   Genes: Slc25a19

110. dUTP transport via ADP antiport (DNDPt42m)
   adp c10h12n5o10p2 [mitochondrion] + dutp c9h11n2o14p3 [cytosol] => adp c10h12n5o10p2 [cytosol] + dutp c9h11n2o14p3 [mitochondrion]
   Genes: Slc25a19

111. dUTP transport via ATP antiport (DNDPt43m)
   atp c10h12n5o13p3 [mitochondrion] + dutp c9h11n2o14p3 [cytosol] => atp c10h12n5o13p3 [cytosol] + dutp c9h11n2o14p3 [mitochondrion]
   Genes: Slc25a19

112. dTTP transport via ATP antiport (DNDPt44m)
   atp c10h12n5o13p3 [mitochondrion] + dttp c10h13n2o14p3 [cytosol] => atp c10h12n5o13p3 [cytosol] + dttp c10h13n2o14p3 [mitochondrion]
   Genes: Slc25a19

113. dTTP transport via ADP antiport (DNDPt45m)
   adp c10h12n5o10p2 [mitochondrion] + dttp c10h13n2o14p3 [cytosol] => adp c10h12n5o10p2 [cytosol] + dttp c10h13n2o14p3 [mitochondrion]
   Genes: Slc25a19

114. dCTP transport via ADP antiport (DNDPt55m)
   adp c10h12n5o10p2 [mitochondrion] + dctp c9h12n3o13p3 [cytosol] => adp c10h12n5o10p2 [cytosol] + dctp c9h12n3o13p3 [mitochondrion]
   Genes: Slc25a19

115. dCTP transport via ATP antiport (DNDPt56m)
   atp c10h12n5o13p3 [mitochondrion] + dctp c9h12n3o13p3 [cytosol] => atp c10h12n5o13p3 [cytosol] + dctp c9h12n3o13p3 [mitochondrion]
   Genes: Slc25a19

116. dGTP transport via ATP antiport (DNDPt57m)
   atp c10h12n5o13p3 [mitochondrion] + dgtp c10h12n5o13p3 [cytosol] => atp c10h12n5o13p3 [cytosol] + dgtp c10h12n5o13p3 [mitochondrion]
   Genes: Slc25a19

117. dGTP transport via ADP antiport (DNDPt58m)
   adp c10h12n5o10p2 [mitochondrion] + dgtp c10h12n5o13p3 [cytosol] => adp c10h12n5o10p2 [cytosol] + dgtp c10h12n5o13p3 [mitochondrion]
   Genes: Slc25a19

118. iron (II) transport (FE2tm)
   H+ [cytosol] + iron (fe2+) [cytosol] => H+ [mitochondrion] + iron (fe2+) [mitochondrion]
   Genes: Slc25a37 or Slc25a28

119. formate mitochondrial transport (FORt2m)
   formate [mitochondrion] <=> formate [cytosol]

120. L-glutamine transport via electroneutral transporter (GLNtm)
   l-glutamine [cytosol] => l-glutamine [mitochondrion]

121. Glycine betaine transport via diffusion (mitochondria to cytosol) (GLYBtm)
   glycine betaine [mitochondrion] <=> glycine betaine [cytosol]

122. Transport of Glycolate, Mitochondrial (GLYCLTtm)
   glycolate c2h3o3 [mitochondrion] <=> glycolate c2h3o3 [cytosol]

123. glycerol transport (GLYCtm)
   glycerol [cytosol] <=> glycerol [mitochondrion]

124. guanosine facilated transport in mitochondria (GSNtm)
   guanosine [cytosol] <=> guanosine [mitochondrion]
   Genes: LOC100754792

125. GTP diffusion in mitochondrion (GTPtm)
   gtp c10h12n5o14p3 [cytosol] <=> gtp c10h12n5o14p3 [mitochondrion]
   Genes: Slc25a36

126. Hydrogen sulfide diffusion between the cytosol and mitochondria (H2St_m)
   hydrosulfide [cytosol] => hydrosulfide [mitochondrion]

127. Transport of 7, 10, 13-Hexadecatrienoic Acid into Cytosol (HEXDTRtm)
   H+ [cytosol] + (z,z,z)-7,10,13-hexadecatrienoic acid [mitochondrion] => H+ [mitochondrion] + (z,z,z)-7,10,13-hexadecatrienoic acid [cytosol]
   Genes: Ucp1

128. 7Alpha-Hydroxycholest-4-En-3-One 12Alpha-Hydroxylase (HMR_1630)
   (25r)-3alpha,7alpha,12alpha-trihydroxy-5beta-cholestan-26-oyl coenzyme a [cytosol] <=> (25r)-3alpha,7alpha,12alpha-trihydroxy-5beta-cholestan-26-oyl coenzyme a [mitochondrion]
   Genes: LOC100770995

129. Cholate Coenzyme A Ligase (HMR_1666)
   cholate c [mitochondrion] => cholate c [cytosol]
   Genes: Slc27a5 or Slc27a2

130. Propanoyl Coenzyme A C-Acyltransferase (HMR_1694)
   3alpha,7alpha-dihydroxy-5beta-cholestanate [cytosol] <=> 3alpha,7alpha-dihydroxy-5beta-cholestanate [mitochondrion]
   Genes: LOC100754813 or Hadhb or Myo5b or Acaa2

131. HMR 7757 (HMR_7757)
   H+ [cytosol] + succinyl coenzyme a [cytosol] <=> H+ [mitochondrion] + succinyl-coa [mitochondrion]
   Genes: Dbi

132. HMR 7758 (HMR_7758)
   H+ [cytosol] + choloyl-coa(4-) [cytosol] <=> H+ [mitochondrion] + choloyl-coa(4-) [mitochondrion]
   Genes: Dbi

133. Transport of Trans-Delta-2-Heptadecanoic Acid, Mitochondrial (HPDECEtm)
   H+ [cytosol] + trans-delta-2-heptadecanoic acid [mitochondrion] => H+ [mitochondrion] + trans-delta-2-heptadecanoic acid [cytosol]
   Genes: Ucp1

134. Uncoupling protein (Htm)
   H+ [mitochondrial intermembrane space] => H+ [mitochondrion]
   Genes: Slc25a14 or Ucp3 or Ucp3 or LOC100758980 or Slc25a14 or Ucp1 or Slc25a27

135. Indole 3 acetate mitochondrial transport via diffusion (IND3ACtm)
   indole 3 acetate c10h8no2 [cytosol] <=> indole 3 acetate c10h8no2 [mitochondrion]

136. inosine facilated transport in mitochondria (INStm)
   inosine [cytosol] <=> inosine [mitochondrion]
   Genes: LOC100754792

137. ITP diffusion in mitochondrion (ITPtm)
   itp c10h11n4o14p3 [cytosol] <=> itp(3-) [mitochondrion]
   Genes: Slc25a36

138. L-lactate transport, mitochondrial (L_LACtm)
   H+ [cytosol] + (s)-lactate [cytosol] <=> H+ [mitochondrion] + (s)-lactate [mitochondrion]
   Genes: Slc16a1

139. Lysine mitochondrial transport via ornithine carrier (LYStm)
   H+ [mitochondrion] + l-lysinium(1+) [cytosol] <=> H+ [cytosol] + l-lysinium(1+) [mitochondrion]
   Genes: Slc25a15

140. transport of NAD into mitochondria (NADtm)
   NAD+ [cytosol] <=> NAD+ [mitochondrion]
   Genes: LOC100754521

141. sodium proton antiporter (H:NA is 1:1) (NAtm)
   H+ [mitochondrion] + sodium [cytosol] <=> H+ [cytosol] + sodium (1+) [mitochondrion]
   Genes: Slc9b2

142. Transport of 2-hydroxyglutarate, Mitochondrial (2HOGNatm)
   sodium [cytosol] + 2-hydroxyglutarate [cytosol] <=> sodium (1+) [mitochondrion] + 2-hydroxyglutarate [mitochondrion]

143. phosphatidylcholine flippase (PCFLOPm)
   atp c10h12n5o13p3 [cytosol] + h2o [cytosol] + phosphatidylcholine [mitochondrion] => H+ [cytosol] + phosphate [cytosol] + adp c10h12n5o10p2 [cytosol] + phosphatidylcholine [cytosol]
   Genes: (Atp8a1 or Atp8a2 or Atp8b1 or Atp8b2 or Atp8b3 or Atp8b4 or Atp9b or Atp10a or Atp10b or Atp11a or Atp11b or Atp11c) and (Tmem30a or Tmem30b)

144. Heme transport to cytosol via ABC system (PHEMEtabc)
   atp c10h12n5o13p3 [cytosol] + h2o [cytosol] + protoheme c34h30fen4o4 [mitochondrion] => H+ [cytosol] + phosphate [cytosol] + adp c10h12n5o10p2 [cytosol] + protoheme c34h30fen4o4 [cytosol]
   Genes: Abcb7

145. Transport of Phenylpyruvate via Proton Symport, Mitochondrial (PHPYRtm)
   H+ [mitochondrion] + phenylpyruvate [mitochondrion] <=> H+ [cytosol] + phenylpyruvate [cytosol]
   Genes: Mpc1 or Mpc2

146. phosphate transporter, mitochondrial (PIt2m)
   H+ [cytosol] + phosphate [cytosol] <=> H+ [mitochondrion] + phosphate [mitochondrion]
   Genes: Slc25a3

147. Postulated transport reaction (PostulatedtRXN20)
   9-octadecenoyl-coa; cis-9-octadecenoyl-coa [cytosol] <=> 9-octadecenoyl-coa; cis-9-octadecenoyl-coa [mitochondrion]

148. pregnenolone intracellular transport (PRGNLONEtm)
   pregnenolone [cytosol] <=> pregnenolone [mitochondrion]

149. phosphatidylserine flippase (PSFLIPm)
   atp c10h12n5o13p3 [cytosol] + h2o [cytosol] + phosphatidylserine [cytosol] => H+ [cytosol] + phosphate [cytosol] + adp c10h12n5o10p2 [cytosol] + phosphatidylserine [mitochondrion]
   Genes: Atp8a2 or Atp10a or Atp8a1